A KEGG organism pathway
Organism: Acidothermus cellulolyticus (Prokaryotes > Bacteria > Actinomycetota > Acidothermus)
Genes are placed on KEGG's reference pathway by orthology. The organism may not use every step.

Reaction sequence 1:
1. L-Glutamyl-tRNA(Glu) => (S)-4-Amino-5-oxopentanoate. L-Glutamyl-tRNA(Glu) + NADPH + H+ <=> (S)-4-Amino-5-oxopentanoate + tRNA(Glu) + NADP+ (R04109, EC 1.2.1.70). Catalysed by glutamyl-tRNA reductase: Acel_0238.
2. (S)-4-Amino-5-oxopentanoate => 5-Aminolevulinate. 5-Aminolevulinate <=> (S)-4-Amino-5-oxopentanoate (R02272, EC 5.4.3.8). Catalysed by glutamate-1-semialdehyde 2,1-aminomutase: Acel_0231.
3. 5-Aminolevulinate => Porphobilinogen. 2 5-Aminolevulinate <=> Porphobilinogen + 2 H2O (R00036, EC 4.2.1.24). Catalysed by porphobilinogen synthase: Acel_0235.
4. Porphobilinogen => Hydroxymethylbilane. 4 Porphobilinogen + H2O <=> Hydroxymethylbilane + 4 Ammonia (R00084, EC 2.5.1.61). Catalysed by hydroxymethylbilane synthase: Acel_0237.
5. Hydroxymethylbilane => Uroporphyrinogen III. Hydroxymethylbilane <=> Uroporphyrinogen III + H2O (R03165, EC 4.2.1.75). Catalysed by uroporphyrinogen-III synthase: Acel_1742; uroporphyrinogen III methyltransferase / synthase: Acel_0236.
6. Uroporphyrinogen III => Precorrin 2. 2 S-Adenosyl-L-methionine + Uroporphyrinogen III <=> 2 S-Adenosyl-L-homocysteine + Precorrin 2 (R03194, EC 2.1.1.107). Catalysed by uroporphyrin-III C-methyltransferase / precorrin-2 dehydrogenase / sirohydrochlorin ferrochelatase: Acel_1616; uroporphyrinogen III methyltransferase / synthase: Acel_0236.
7. Precorrin 2 => Sirohydrochlorin. Precorrin 2 + NAD+ <=> Sirohydrochlorin + NADH + H+ (R03947, EC 1.3.1.76). Catalysed by uroporphyrin-III C-methyltransferase / precorrin-2 dehydrogenase / sirohydrochlorin ferrochelatase: Acel_1616.
8. Sirohydrochlorin => Siroheme. Siroheme + 2 H+ <=> Fe2+ + Sirohydrochlorin (R02864, EC 4.99.1.4). Catalysed by uroporphyrin-III C-methyltransferase / precorrin-2 dehydrogenase / sirohydrochlorin ferrochelatase: Acel_1616.

Reaction sequence 2:
1. Chorismate => 3-[(1-Carboxyvinyl)oxy]benzoate. Chorismate <=> 3-[(1-Carboxyvinyl)oxy]benzoate + H2O (R10666, EC 4.2.1.151). Catalysed by chorismate dehydratase: Acel_0261.
2. 3-[(1-Carboxyvinyl)oxy]benzoate => 6-Amino-6-deoxyfutalosine. S-Adenosyl-L-methionine + 3-[(1-Carboxyvinyl)oxy]benzoate + H2O <=> 6-Amino-6-deoxyfutalosine + L-Methionine + HCO3- (R10667, EC 2.5.1.120). Catalysed by aminodeoxyfutalosine synthase: Acel_0259.
3. 6-Amino-6-deoxyfutalosine => Futalosine. 6-Amino-6-deoxyfutalosine + H2O <=> Futalosine + Ammonia (R10695, EC 3.5.4.40). Catalysed by aminodeoxyfutalosine deaminase: Acel_0264.
4. Futalosine => Dehypoxanthine futalosine. Futalosine + H2O <=> Dehypoxanthine futalosine + Hypoxanthine (R08587, EC 3.2.2.26). Catalysed by futalosine hydrolase: Acel_0106.
5. Dehypoxanthine futalosine => Cyclic dehypoxanthine futalosine. Dehypoxanthine futalosine + S-Adenosyl-L-methionine <=> Cyclic dehypoxanthine futalosine + 5'-Deoxyadenosine + L-Methionine (R08588, EC 1.21.98.1). Catalysed by cyclic dehypoxanthinyl futalosine synthase: Acel_0263.
6. Cyclic dehypoxanthine futalosine => 1,4-Dihydroxy-6-naphthoate. Cyclic dehypoxanthine futalosine <=> 1,4-Dihydroxy-6-naphthoate + Glycerone (R08589, EC 4.1.99.29). Catalysed by 5,8-dihydroxy-2-naphthoate synthase: Acel_0105.

Reaction sequence 3:
1. UMP <=> UDP. ATP + UMP <=> ADP + UDP (R00158, EC 2.7.4.22). Catalysed by uridylate kinase: Acel_1540.
2. UDP <=> UTP. ATP + UDP <=> ADP + UTP (R00156, EC 2.7.4.6). Catalysed by nucleoside-diphosphate kinase: Acel_0747.
3. UTP => CTP. ATP + UTP + Ammonia <=> ADP + Orthophosphate + CTP (R00571, EC 6.3.4.2). Catalysed by CTP synthase: Acel_1243. Alternatively: ATP + UTP + L-Glutamine + H2O <=> ADP + Orthophosphate + CTP + L-Glutamate (R00573, EC 6.3.4.2). Catalysed by CTP synthase: Acel_1243.
4. CTP <=> CDP. ATP + CDP <=> ADP + CTP (R00570, EC 2.7.4.6). Catalysed by nucleoside-diphosphate kinase: Acel_0747.

Reaction sequence 4:
1. L-Aspartate => Iminoaspartate. L-Aspartate + Oxygen <=> Iminoaspartate + Hydrogen peroxide (R00481, EC 1.4.3.16). Catalysed by L-aspartate oxidase: Acel_0213.
2. Iminoaspartate => Quinolinate. Quinolinate + 2 H2O + Orthophosphate <=> Iminoaspartate + Glycerone phosphate (R04292, EC 2.5.1.72). Catalysed by quinolinate synthase: Acel_1145.
3. Quinolinate => Nicotinate D-ribonucleotide. Nicotinate D-ribonucleotide + Diphosphate + CO2 <=> Quinolinate + 5-Phospho-alpha-D-ribose 1-diphosphate (R03348, EC 2.4.2.19). Catalysed by nicotinate-nucleotide pyrophosphorylase (carboxylating): Acel_0214.
4. Nicotinate D-ribonucleotide => Deamino-NAD+. ATP + Nicotinate D-ribonucleotide <=> Diphosphate + Deamino-NAD+ (R03005, EC 2.7.7.18). Catalysed by nicotinate-nucleotide adenylyltransferase: Acel_0762.
5. Deamino-NAD+ => NAD+. ATP + Deamino-NAD+ + L-Glutamine + H2O <=> AMP + Diphosphate + NAD+ + L-Glutamate (R00257, EC 6.3.5.1). Catalysed by NAD+ synthase (glutamine-hydrolysing): Acel_0918.

Reaction sequence 5:
1. Pantothenate => D-4'-Phosphopantothenate. ATP + Pantothenate <=> ADP + D-4'-Phosphopantothenate (R03018, EC 2.7.1.33). Catalysed by type III pantothenate kinase: Acel_0215.
2. D-4'-Phosphopantothenate => (R)-4'-Phosphopantothenoyl-L-cysteine. CTP + D-4'-Phosphopantothenate + L-Cysteine <=> CMP + Diphosphate + (R)-4'-Phosphopantothenoyl-L-cysteine (R04231, EC 6.3.2.5). Catalysed by phosphopantothenoylcysteine decarboxylase / phosphopantothenate---cysteine ligase: Acel_1291.
3. (R)-4'-Phosphopantothenoyl-L-cysteine => Pantetheine 4'-phosphate. (R)-4'-Phosphopantothenoyl-L-cysteine <=> Pantetheine 4'-phosphate + CO2 (R03269, EC 4.1.1.36). Catalysed by phosphopantothenoylcysteine decarboxylase / phosphopantothenate---cysteine ligase: Acel_1291.
4. Pantetheine 4'-phosphate => Dephospho-CoA. ATP + Pantetheine 4'-phosphate <=> Diphosphate + Dephospho-CoA (R03035, EC 2.7.7.3). Catalysed by pantetheine-phosphate adenylyltransferase: Acel_1578.
5. Dephospho-CoA => CoA. ATP + Dephospho-CoA <=> ADP + CoA (R00130, EC 2.7.1.24). Catalysed by dephospho-CoA kinase: Acel_1091.

Reaction sequence 6:
1. Pimeloyl-[acyl-carrier protein] => 8-Amino-7-oxononanoate. Pimeloyl-[acyl-carrier protein] + L-Alanine <=> 8-Amino-7-oxononanoate + Acyl-carrier protein + CO2 (R10124, EC 2.3.1.47). Catalysed by 8-amino-7-oxononanoate synthase: Acel_1053.
2. New starting compound: Pimeloyl-CoA => 8-Amino-7-oxononanoate. Pimeloyl-CoA + L-Alanine <=> 8-Amino-7-oxononanoate + CoA + CO2 (R03210, EC 2.3.1.47). Catalysed by 8-amino-7-oxononanoate synthase: Acel_1053.
3. 8-Amino-7-oxononanoate => 7,8-Diaminononanoate. S-Adenosyl-L-methionine + 8-Amino-7-oxononanoate <=> S-Adenosyl-4-methylthio-2-oxobutanoate + 7,8-Diaminononanoate (R03231, EC 2.6.1.62). Catalysed by adenosylmethionine---8-amino-7-oxononanoate aminotransferase: Acel_1037.
4. 7,8-Diaminononanoate => Dethiobiotin. ATP + 7,8-Diaminononanoate + CO2 <=> ADP + Orthophosphate + Dethiobiotin (R03182, EC 6.3.3.3). Catalysed by dethiobiotin synthetase: Acel_1052.
5. Dethiobiotin => Biotin. Dethiobiotin + Sulfur donor + 2 S-Adenosyl-L-methionine + 2 e- + 2 H+ <=> Biotin + 2 L-Methionine + 2 5'-Deoxyadenosine (R01078, EC 2.8.1.6). Catalysed by biotin synthase: Acel_1035.

Reaction sequence 7:
1. IMP => N6-(1,2-Dicarboxyethyl)-AMP. GTP + IMP + L-Aspartate <=> GDP + Orthophosphate + N6-(1,2-Dicarboxyethyl)-AMP (R01135, EC 6.3.4.4). Catalysed by adenylosuccinate synthase: Acel_2126.
2. N6-(1,2-Dicarboxyethyl)-AMP => AMP. N6-(1,2-Dicarboxyethyl)-AMP <=> Fumarate + AMP (R01083, EC 4.3.2.2). Catalysed by adenylosuccinate lyase: Acel_2128.
3. AMP => ADP. ATP + AMP <=> 2 ADP (R00127, EC 2.7.4.3). Catalysed by adenylate kinase: Acel_0327.
4. ADP => ATP. ATP + NDP <=> ADP + Nucleoside triphosphate (R00331, EC 2.7.4.6). Catalysed by nucleoside-diphosphate kinase: Acel_0747.

Reaction sequence 8:
1. Octanoyl-[acp] => [Lipoyl-carrier protein E2]-N6-octanoyl-L-lysine. Octanoyl-[acp] + Lipoyl-carrier protein E2 <=> [Lipoyl-carrier protein E2]-N6-octanoyl-L-lysine + Acyl-carrier protein (R12427, EC 2.3.1.181). Catalysed by lipoyl(octanoyl) transferase: Acel_0927.
2. [Lipoyl-carrier protein E2]-N6-octanoyl-L-lysine => Enzyme N6-(dihydrolipoyl)lysine. [Lipoyl-carrier protein E2]-N6-octanoyl-L-lysine + [Fe-S] cluster scaffold protein carrying a [4Fe-4S]2+ cluster + 2 S-Adenosyl-L-methionine + 2 Reduced [2Fe-2S] ferredoxin + 8 H+ <=> Enzyme N6-(dihydrolipoyl)lysine + [Fe-S] cluster scaffold protein + 2 Hydrogen sulfide + 4 Fe2+ + 2 L-Methionine + 2 5'-Deoxyadenosine + 2 Oxidized [2Fe-2S] ferredoxin (R12423, EC 2.8.1.8). Catalysed by lipoyl synthase: Acel_0926.
3. From the substrate of step 1: Octanoyl-[acp] => [Glycine cleavage system H]-N6-octanoyl-L-lysine. Octanoyl-[acp] + Glycine cleavage system H <=> [Glycine cleavage system H]-N6-octanoyl-L-lysine + Acyl-carrier protein (R12428, EC 2.3.1.181). Catalysed by lipoyl(octanoyl) transferase: Acel_0927.
4. [Glycine cleavage system H]-N6-octanoyl-L-lysine => Dihydrolipoylprotein. [Glycine cleavage system H]-N6-octanoyl-L-lysine + [Fe-S] cluster scaffold protein carrying a [4Fe-4S]2+ cluster + 2 S-Adenosyl-L-methionine + 2 Reduced [2Fe-2S] ferredoxin + 8 H+ <=> Dihydrolipoylprotein + [Fe-S] cluster scaffold protein + 2 Hydrogen sulfide + 4 Fe2+ + 2 L-Methionine + 2 5'-Deoxyadenosine + 2 Oxidized [2Fe-2S] ferredoxin (R12424, EC 2.8.1.8). Catalysed by lipoyl synthase: Acel_0926.

Reaction sequence 9 (genes listed for only part of it):
1. L-Glutamate => L-Glutamyl-tRNA(Glu). tRNA(Glu) + L-Glutamate + ATP <=> L-Glutamyl-tRNA(Glu) + Diphosphate + AMP (R05578, EC 6.1.1.17). Catalysed by glutamyl-tRNA synthetase: Acel_0714.
2. L-Glutamyl-tRNA(Glu) => (S)-4-Amino-5-oxopentanoate. Reaction R04109 (Acel_0238), as in step 1 of reaction sequence 1.
3. (S)-4-Amino-5-oxopentanoate => 5-Aminolevulinate. Reaction R02272 (Acel_0231), as in step 2 of reaction sequence 1.
4. 5-Aminolevulinate => Porphobilinogen. Reaction R00036 (Acel_0235), as in step 3 of reaction sequence 1.
5. Porphobilinogen => Hydroxymethylbilane. Reaction R00084 (Acel_0237), as in step 4 of reaction sequence 1.
6. Hydroxymethylbilane => Uroporphyrinogen III. Reaction R03165 (Acel_1742, Acel_0236), as in step 5 of reaction sequence 1.
7. Uroporphyrinogen III => Coproporphyrinogen III. Uroporphyrinogen III <=> Coproporphyrinogen III + 4 CO2 (R03197, EC 4.1.1.37). Catalysed by uroporphyrinogen decarboxylase: Acel_1382.
8. Coproporphyrinogen III => Protoporphyrinogen IX. Reaction R03220 or R06895. No gene is listed for this step.
9. Protoporphyrinogen IX => Protoporphyrin. Protoporphyrinogen IX + 3 Oxygen <=> Protoporphyrin + 3 Hydrogen peroxide (R03222, EC 1.3.3.4). Catalysed by protoporphyrinogen/coproporphyrinogen III oxidase: Acel_1381.
10. Protoporphyrin => Heme. Protoporphyrin + Fe2+ <=> Heme + 2 H+ (R00310, EC 4.98.1.1). Catalysed by protoporphyrin/coproporphyrin ferrochelatase: Acel_1407.

Reaction sequence 10 (genes listed for only part of it):
1. GTP => 2,5-Diamino-6-(5-phospho-D-ribosylamino)pyrimidin-4(3H)-one. GTP + 4 H2O <=> Formate + 2,5-Diamino-6-(5-phospho-D-ribosylamino)pyrimidin-4(3H)-one + 2 Orthophosphate (R00425, EC 3.5.4.25). Catalysed by 3,4-dihydroxy 2-butanone 4-phosphate synthase / GTP cyclohydrolase II: Acel_1272.
2. 2,5-Diamino-6-(5-phospho-D-ribosylamino)pyrimidin-4(3H)-one => 5-Amino-6-(5'-phosphoribosylamino)uracil. 2,5-Diamino-6-(5-phospho-D-ribosylamino)pyrimidin-4(3H)-one + H2O <=> 5-Amino-6-(5'-phosphoribosylamino)uracil + Ammonia (R03459, EC 3.5.4.26). Catalysed by diaminohydroxyphosphoribosylaminopyrimidine deaminase / 5-amino-6-(5-phosphoribosylamino)uracil reductase: Acel_1274.
3. 5-Amino-6-(5'-phosphoribosylamino)uracil => 5-Amino-6-(5'-phospho-D-ribitylamino)uracil. 5-Amino-6-(5'-phospho-D-ribitylamino)uracil + NADP+ <=> 5-Amino-6-(5'-phosphoribosylamino)uracil + NADPH + H+ (R03458, EC 1.1.1.193). Catalysed by diaminohydroxyphosphoribosylaminopyrimidine deaminase / 5-amino-6-(5-phosphoribosylamino)uracil reductase: Acel_1274.
4. 5-Amino-6-(5'-phospho-D-ribitylamino)uracil => 5-Amino-6-(1-D-ribitylamino)uracil. Reaction R07280. No gene is listed for this step.
5. New starting compound: D-Ribulose 5-phosphate => L-3,4-Dihydroxybutan-2-one 4-phosphate. D-Ribulose 5-phosphate <=> L-3,4-Dihydroxybutan-2-one 4-phosphate + Formate (R07281, EC 4.1.99.12). Catalysed by 3,4-dihydroxy 2-butanone 4-phosphate synthase / GTP cyclohydrolase II: Acel_1272.
6. 5-Amino-6-(1-D-ribitylamino)uracil + L-3,4-Dihydroxybutan-2-one 4-phosphate => 6,7-Dimethyl-8-(D-ribityl)lumazine. 5-Amino-6-(1-D-ribitylamino)uracil + L-3,4-Dihydroxybutan-2-one 4-phosphate <=> 6,7-Dimethyl-8-(D-ribityl)lumazine + 2 H2O + Orthophosphate (R04457, EC 2.5.1.78). Catalysed by 6,7-dimethyl-8-ribityllumazine synthase: Acel_1271.
7. 6,7-Dimethyl-8-(D-ribityl)lumazine => Riboflavin. 2 6,7-Dimethyl-8-(D-ribityl)lumazine <=> Riboflavin + 5-Amino-6-(1-D-ribitylamino)uracil (R00066, EC 2.5.1.9). Catalysed by riboflavin synthase: Acel_1273.
8. Riboflavin => FMN. ATP + Riboflavin <=> ADP + FMN (R00549, EC 2.7.1.26). Catalysed by riboflavin kinase / FMN adenylyltransferase: Acel_1511.
9. FMN => FAD. ATP + FMN <=> Diphosphate + FAD (R00161, EC 2.7.7.2). Catalysed by riboflavin kinase / FMN adenylyltransferase: Acel_1511.

Reaction sequence 11 (genes listed for only part of it):
1. L-Glutamyl-tRNA(Glu) => (S)-4-Amino-5-oxopentanoate. Reaction R04109 (Acel_0238), as in step 1 of reaction sequence 1.
2. (S)-4-Amino-5-oxopentanoate => 5-Aminolevulinate. Reaction R02272 (Acel_0231), as in step 2 of reaction sequence 1.
3. 5-Aminolevulinate => Porphobilinogen. Reaction R00036 (Acel_0235), as in step 3 of reaction sequence 1.
4. Porphobilinogen => Hydroxymethylbilane. Reaction R00084 (Acel_0237), as in step 4 of reaction sequence 1.
5. Hydroxymethylbilane => Uroporphyrinogen III. Reaction R03165 (Acel_1742, Acel_0236), as in step 5 of reaction sequence 1.
6. Uroporphyrinogen III => Coproporphyrinogen III. Reaction R03197 (Acel_1382), as in step 7 of reaction sequence 9.
7. Coproporphyrinogen III => Coproporphyrin III. Coproporphyrinogen III + 3 Oxygen <=> Coproporphyrin III + 3 Hydrogen peroxide (R04178, EC 1.3.3.15). Catalysed by protoporphyrinogen/coproporphyrinogen III oxidase: Acel_1381.
8. Coproporphyrin III => Fe-coproporphyrin III. Fe-coproporphyrin III + 2 H+ <=> Coproporphyrin III + Fe2+ (R11329, EC 4.99.1.9). Catalysed by protoporphyrin/coproporphyrin ferrochelatase: Acel_1407.
9. Fe-coproporphyrin III => Heme. Reaction R11522. No gene is listed for this step.

Reaction sequence 12 (genes listed for only part of it):
1. Cob(II)yrinate a,c diamide => Adenosyl cobyrinate a,c diamide. 2 ATP + 2 Cob(II)yrinate a,c diamide + [Reduced NADPH---hemoprotein reductase] <=> 2 Triphosphate + 2 Adenosyl cobyrinate a,c diamide + [Oxidized NADPH---hemoprotein reductase] (R12184, EC 2.5.1.17). Catalysed by cob(I)alamin adenosyltransferase: Acel_0656.
2. Adenosyl cobyrinate a,c diamide => Adenosyl cobyrinate hexaamide. Reaction R05225. No gene is listed for this step.
3. Adenosyl cobyrinate hexaamide => Adenosyl cobinamide. Reaction R07302. No gene is listed for this step.
4. Adenosyl cobinamide => Adenosyl cobinamide phosphate. Adenosyl cobinamide + ATP <=> Adenosyl cobinamide phosphate + ADP (R05221, EC 2.7.1.156). Catalysed by adenosylcobinamide kinase / adenosylcobinamide-phosphate guanylyltransferase: Acel_0941. Alternatively: Adenosyl cobinamide + GTP <=> Adenosyl cobinamide phosphate + GDP (R06558, EC 2.7.1.156). Catalysed by adenosylcobinamide kinase / adenosylcobinamide-phosphate guanylyltransferase: Acel_0941.
5. Adenosyl cobinamide phosphate => Adenosine-GDP-cobinamide. Adenosyl cobinamide phosphate + GTP <=> Adenosine-GDP-cobinamide + Diphosphate (R05222, EC 2.7.7.62). Catalysed by adenosylcobinamide kinase / adenosylcobinamide-phosphate guanylyltransferase: Acel_0941.
6. New starting compound: Dimethylbenzimidazole => N1-(5-Phospho-alpha-D-ribosyl)-5,6-dimethylbenzimidazole. Nicotinate D-ribonucleotide + Dimethylbenzimidazole <=> Nicotinate + N1-(5-Phospho-alpha-D-ribosyl)-5,6-dimethylbenzimidazole + H+ (R04148, EC 2.4.2.21). Catalysed by nicotinate-nucleotide--dimethylbenzimidazole phosphoribosyltransferase: Acel_0940.
7. N1-(5-Phospho-alpha-D-ribosyl)-5,6-dimethylbenzimidazole => alpha-Ribazole. N1-(5-Phospho-alpha-D-ribosyl)-5,6-dimethylbenzimidazole + H2O <=> alpha-Ribazole + Orthophosphate (R04594, EC 3.1.3.73). Catalysed by ribonuclease H / adenosylcobalamin/alpha-ribazole phosphatase: Acel_0902.
8. Adenosine-GDP-cobinamide + alpha-Ribazole => Cobamide coenzyme. Cobamide coenzyme + GMP <=> Adenosine-GDP-cobinamide + alpha-Ribazole (R05223, EC 2.7.8.26). Catalysed by adenosylcobinamide-GDP ribazoletransferase: Acel_0939.

Reaction sequence 13:
1. L-Glutamine => Carbamoyl phosphate. 2 ATP + L-Glutamine + HCO3- + H2O <=> 2 ADP + Orthophosphate + L-Glutamate + Carbamoyl phosphate (R00575, EC 6.3.5.5). Catalysed by carbamoyl-phosphate synthase large subunit: Acel_0637, Acel_1298; carbamoyl-phosphate synthase small subunit: Acel_1299.
2. Carbamoyl phosphate => N-Carbamoyl-L-aspartate. Carbamoyl phosphate + L-Aspartate <=> Orthophosphate + N-Carbamoyl-L-aspartate (R01397, EC 2.1.3.2). Catalysed by aspartate carbamoyltransferase catalytic subunit: Acel_1301.
3. N-Carbamoyl-L-aspartate => (S)-Dihydroorotate. (S)-Dihydroorotate + H2O <=> N-Carbamoyl-L-aspartate (R01993, EC 3.5.2.3). Catalysed by dihydroorotase: Acel_1300.
4. (S)-Dihydroorotate => Orotate. (S)-Dihydroorotate + NAD+ <=> Orotate + H+ + NADH (R01869, EC 1.3.1.14). Catalysed by dihydroorotate dehydrogenase electron transfer subunit: Acel_1297; dihydroorotate dehydrogenase (NAD+) catalytic subunit: Acel_1296.
5. Orotate + 5-Phospho-alpha-D-ribose 1-diphosphate => Orotidine 5'-phosphate. Orotidine 5'-phosphate + Diphosphate <=> Orotate + 5-Phospho-alpha-D-ribose 1-diphosphate (R01870, EC 2.4.2.10). Catalysed by orotate phosphoribosyltransferase: Acel_2123.
6. Orotidine 5'-phosphate => UMP. Orotidine 5'-phosphate <=> UMP + CO2 (R00965, EC 4.1.1.23). Catalysed by orotidine-5'-phosphate decarboxylase: Acel_1295.

Reaction sequence 14 (genes listed for only part of it):
1. Sulfur-carrier protein => Adenylyl-[sulfur-carrier protein]. Reaction R07459. No gene is listed for this step.
2. Adenylyl-[sulfur-carrier protein] => Thiocarboxy-[sulfur-carrier protein]. Reaction R07461. No gene is listed for this step.
3. New starting compound: Glycine => Iminoglycine. Glycine + Oxygen <=> Iminoglycine + Hydrogen peroxide (R07463, EC 1.4.3.19). Catalysed by glycine oxidase: Acel_0989.
4. 1-Deoxy-D-xylulose 5-phosphate + Iminoglycine + Thiocarboxy-[sulfur-carrier protein] => 2-[(2R,5Z)-2-Carboxy-4-methylthiazol-5(2H)-ylidene]ethyl phosphate. 1-Deoxy-D-xylulose 5-phosphate + Iminoglycine + Thiocarboxy-[sulfur-carrier protein] <=> 2-[(2R,5Z)-2-Carboxy-4-methylthiazol-5(2H)-ylidene]ethyl phosphate + Sulfur-carrier protein + 2 H2O (R10247, EC 2.8.1.10). Catalysed by thiazole synthase: Acel_0987.
5. 2-[(2R,5Z)-2-Carboxy-4-methylthiazol-5(2H)-ylidene]ethyl phosphate => 2-(2-Carboxy-4-methylthiazol-5-yl)ethyl phosphate. Reaction R09977. No gene is listed for this step.
6. New starting compound: Aminoimidazole ribotide => 4-Amino-2-methyl-5-(phosphooxymethyl)pyrimidine. Aminoimidazole ribotide + S-Adenosyl-L-methionine <=> 4-Amino-2-methyl-5-(phosphooxymethyl)pyrimidine + 5'-Deoxyadenosine + L-Methionine + Formate + CO (R03472, EC 4.1.99.17). Catalysed by phosphomethylpyrimidine synthase: Acel_0052.
7. 4-Amino-2-methyl-5-(phosphooxymethyl)pyrimidine => 4-Amino-5-hydroxymethyl-2-methylpyrimidine diphosphate. ATP + 4-Amino-2-methyl-5-(phosphooxymethyl)pyrimidine <=> ADP + 4-Amino-5-hydroxymethyl-2-methylpyrimidine diphosphate (R04509, EC 2.7.4.7). Catalysed by hydroxymethylpyrimidine/phosphomethylpyrimidine kinase: Acel_1583.
8. 4-Amino-5-hydroxymethyl-2-methylpyrimidine diphosphate + 2-(2-Carboxy-4-methylthiazol-5-yl)ethyl phosphate => Thiamin monophosphate. 4-Amino-5-hydroxymethyl-2-methylpyrimidine diphosphate + 2-(2-Carboxy-4-methylthiazol-5-yl)ethyl phosphate <=> Thiamin monophosphate + Diphosphate + CO2 (R10712, EC 2.5.1.3). Catalysed by thiamine-phosphate pyrophosphorylase: Acel_0990.
9. Thiamin monophosphate => Thiamin diphosphate. ATP + Thiamin monophosphate <=> ADP + Thiamin diphosphate (R00617, EC 2.7.4.16). Catalysed by thiamine-monophosphate kinase: Acel_1584.

Reaction sequence 15 (genes listed for only part of it):
1. L-Valine <=> 3-Methyl-2-oxobutanoic acid. L-Valine + 2-Oxoglutarate <=> 3-Methyl-2-oxobutanoic acid + L-Glutamate (R01214, EC 2.6.1.42). Catalysed by branched-chain amino acid aminotransferase: Acel_0711.
2. 3-Methyl-2-oxobutanoic acid => 2-Dehydropantoate. 5,10-Methylenetetrahydrofolate + 3-Methyl-2-oxobutanoic acid + H2O <=> Tetrahydrofolate + 2-Dehydropantoate (R01226, EC 2.1.2.11). Catalysed by 3-methyl-2-oxobutanoate hydroxymethyltransferase: Acel_0917.
3. 2-Dehydropantoate => (R)-Pantoate. Reaction R02472. No gene is listed for this step.
4. New starting compound: L-Aspartate => beta-Alanine. L-Aspartate <=> beta-Alanine + CO2 (R00489, EC 4.1.1.11). Catalysed by aspartate 1-decarboxylase: Acel_0212.
5. (R)-Pantoate + beta-Alanine => Pantothenate. ATP + (R)-Pantoate + beta-Alanine <=> AMP + Diphosphate + Pantothenate (R02473, EC 6.3.2.1). Catalysed by pantoate--beta-alanine ligase: Acel_0211.

Reaction sequence 16 (genes listed for only part of it):
1. GTP => (8S)-3',8-Cyclo-7,8-dihydroguanosine 5'-triphosphate. GTP + S-Adenosyl-L-methionine + Reduced acceptor <=> (8S)-3',8-Cyclo-7,8-dihydroguanosine 5'-triphosphate + 5'-Deoxyadenosine + L-Methionine + Acceptor (R09394, EC 4.1.99.22). Catalysed by GTP 3',8-cyclase: Acel_1648.
2. (8S)-3',8-Cyclo-7,8-dihydroguanosine 5'-triphosphate => Precursor Z. (8S)-3',8-Cyclo-7,8-dihydroguanosine 5'-triphosphate + H2O <=> Precursor Z + Diphosphate (R11372, EC 4.6.1.17). Catalysed by cyclic pyranopterin monophosphate synthase: Acel_0168.
3. Precursor Z => Molybdopterin. Precursor Z + 2 Thiocarboxy-[sulfur-carrier protein] <=> Molybdopterin + 2 Sulfur-carrier protein (R09395, EC 2.8.1.12). Catalysed by molybdopterin synthase catalytic subunit: Acel_0472.
4. Molybdopterin => Adenylated molybdopterin. Reaction R09726. No gene is listed for this step.
5. Adenylated molybdopterin => Molybdoenzyme molybdenum cofactor. Adenylated molybdopterin + Molybdate <=> Molybdoenzyme molybdenum cofactor + AMP + H2O (R09735, EC 2.10.1.1). Catalysed by molybdopterin molybdotransferase: Acel_0167.

Reaction sequence 17 (genes listed for only part of it):
1. Tetrahydrofolate => 5,10-Methylenetetrahydrofolate. 5,10-Methylenetetrahydrofolate + Glycine + H2O <=> Tetrahydrofolate + L-Serine (R00945, EC 2.1.2.1). Catalysed by glycine hydroxymethyltransferase: Acel_1537.
2. 5,10-Methylenetetrahydrofolate <=> 5,10-Methenyltetrahydrofolate. 5,10-Methylenetetrahydrofolate + NADP+ <=> 5,10-Methenyltetrahydrofolate + NADPH (R01220, EC 1.5.1.5). Catalysed by methylenetetrahydrofolate dehydrogenase (NADP+) / methenyltetrahydrofolate cyclohydrolase: Acel_0385.
3. 5,10-Methenyltetrahydrofolate <=> 10-Formyltetrahydrofolate. 5,10-Methenyltetrahydrofolate + H2O <=> 10-Formyltetrahydrofolate + H+ (R01655, EC 3.5.4.9). Catalysed by methylenetetrahydrofolate dehydrogenase (NADP+) / methenyltetrahydrofolate cyclohydrolase: Acel_0385.
4. 10-Formyltetrahydrofolate => Tetrahydrofolate. Reaction R00943. No gene is listed for this step.

Further reactions:
- Malonyl-[acp] methyl ester => 3-Ketoglutaryl-[acp] methyl ester. Malonyl-[acp] methyl ester + Malonyl-[acyl-carrier protein] <=> 3-Ketoglutaryl-[acp] methyl ester + CO2 + Acyl-carrier protein (R10115, EC 2.3.1.179). Catalysed by 3-oxoacyl-[acyl-carrier-protein] synthase II: Acel_0875, Acel_1199.
- 3-Ketoglutaryl-[acp] methyl ester => 3-Hydroxyglutaryl-[acp] methyl ester. 3-Ketoglutaryl-[acp] methyl ester + NADPH + H+ <=> 3-Hydroxyglutaryl-[acp] methyl ester + NADP+ (R10116, EC 1.1.1.100). Catalysed by 3-oxoacyl-[acyl-carrier protein] reductase: Acel_1151.
- Glutaryl-[acp] methyl ester => 3-Ketopimeloyl-[acp] methyl ester. Glutaryl-[acp] methyl ester + Malonyl-[acyl-carrier protein] <=> 3-Ketopimeloyl-[acp] methyl ester + CO2 + Acyl-carrier protein (R10119, EC 2.3.1.179). Catalysed by 3-oxoacyl-[acyl-carrier-protein] synthase II: Acel_0875, Acel_1199.
- 3-Ketopimeloyl-[acp] methyl ester => 3-Hydroxypimeloyl-[acp] methyl ester. 3-Ketopimeloyl-[acp] methyl ester + NADPH + H+ <=> 3-Hydroxypimeloyl-[acp] methyl ester + NADP+ (R10120, EC 1.1.1.100). Catalysed by 3-oxoacyl-[acyl-carrier protein] reductase: Acel_1151.
- 1,4-Dihydroxy-2-naphthoate + all-trans-Polyprenyl diphosphate => Demethylmenaquinol. all-trans-Polyprenyl diphosphate + 1,4-Dihydroxy-2-naphthoate <=> Demethylmenaquinol + Diphosphate + CO2 (R10757, EC 2.5.1.74). Catalysed by 1,4-dihydroxy-2-naphthoate polyprenyltransferase: Acel_0150.
- Demethylmenaquinol => Menaquinol. Demethylmenaquinol + S-Adenosyl-L-methionine <=> Menaquinol + S-Adenosyl-L-homocysteine (R09736, EC 2.1.1.163). Catalysed by demethylmenaquinone methyltransferase / 2-methoxy-6-polyprenyl-1,4-benzoquinol methylase: Acel_0265.
- 4-Hydroxybenzoate + all-trans-Polyprenyl diphosphate => 4-Hydroxy-3-polyprenylbenzoate. all-trans-Polyprenyl diphosphate + 4-Hydroxybenzoate <=> 4-Hydroxy-3-polyprenylbenzoate + Diphosphate (R05000, EC 2.5.1.39). Catalysed by 4-hydroxybenzoate polyprenyltransferase: Acel_0256.
- 4-Hydroxy-3-polyprenylbenzoate => 2-Polyprenylphenol. 2-Polyprenylphenol + CO2 <=> 4-Hydroxy-3-polyprenylbenzoate (R04985, EC 4.1.1.98). Catalysed by 4-hydroxy-3-polyprenylbenzoate decarboxylase: Acel_0255; flavin prenyltransferase: Acel_0257.
- 2-Methoxy-6-all-trans-polyprenyl-1,4-benzoquinol => 5-Methoxy-2-methyl-3-(all-trans-polyprenyl)benzene-1,4-diol. S-Adenosyl-L-methionine + 2-Methoxy-6-all-trans-polyprenyl-1,4-benzoquinol <=> S-Adenosyl-L-homocysteine + 5-Methoxy-2-methyl-3-(all-trans-polyprenyl)benzene-1,4-diol (R09737, EC 2.1.1.201). Catalysed by demethylmenaquinone methyltransferase / 2-methoxy-6-polyprenyl-1,4-benzoquinol methylase: Acel_0265.
- D-Fructose 6-phosphate => D-Mannose 6-phosphate. D-Mannose 6-phosphate <=> D-Fructose 6-phosphate (R00772, EC 5.3.1.8). Catalysed by mannose-6-phosphate isomerase: Acel_2098.
- D-Mannose 1-phosphate => GDP-mannose. GTP + D-Mannose 1-phosphate <=> Diphosphate + GDP-mannose (R00885, EC 2.7.7.13). Catalysed by mannose-1-phosphate guanylyltransferase: Acel_0451.
- 7,8-Dihydroneopterin => 6-(Hydroxymethyl)-7,8-dihydropterin. 7,8-Dihydroneopterin <=> Glycolaldehyde + 6-(Hydroxymethyl)-7,8-dihydropterin (R03504, EC 4.1.2.25). Catalysed by dihydroneopterin aldolase / 2-amino-4-hydroxy-6-hydroxymethyldihydropteridine diphosphokinase: Acel_0208.
- 6-(Hydroxymethyl)-7,8-dihydropterin => Dihydropteroate. 6-(Hydroxymethyl)-7,8-dihydropterin + 4-Aminobenzoate <=> Dihydropteroate + H2O (R03066, EC 2.5.1.15). Catalysed by dihydropteroate synthase: Acel_0207.
- 6-Hydroxymethyl-7,8-dihydropterin diphosphate => Dihydropteroate. 6-Hydroxymethyl-7,8-dihydropterin diphosphate + 4-Aminobenzoate <=> Diphosphate + Dihydropteroate (R03067, EC 2.5.1.15). Catalysed by dihydropteroate synthase: Acel_0207.
- Dihydropteroate => Dihydrofolate. ATP + Dihydropteroate + L-Glutamate <=> ADP + Orthophosphate + Dihydrofolate (R02237, EC 6.3.2.12, 6.3.2.17). Catalysed by dihydrofolate synthase / folylpolyglutamate synthase: Acel_0742.
- D-Glucose 1-phosphate => UDP-glucose. UTP + D-Glucose 1-phosphate <=> Diphosphate + UDP-glucose (R00289, EC 2.7.7.9). Catalysed by UTP--glucose-1-phosphate uridylyltransferase: Acel_0166.
- UDP-glucose => UDP-glucuronate. UDP-glucose + H2O + 2 NAD+ <=> UDP-glucuronate + 2 NADH + 2 H+ (R00286, EC 1.1.1.22). Catalysed by UDPglucose 6-dehydrogenase: Acel_0408.
- 2-Oxo-3-hydroxy-4-phosphobutanoate <=> O-Phospho-4-hydroxy-L-threonine. O-Phospho-4-hydroxy-L-threonine + 2-Oxoglutarate <=> 2-Oxo-3-hydroxy-4-phosphobutanoate + L-Glutamate (R05085, EC 2.6.1.52). Catalysed by phosphoserine aminotransferase: Acel_0114.
- Pyridoxine phosphate => Pyridoxal phosphate. Pyridoxine phosphate + Oxygen <=> Hydrogen peroxide + Pyridoxal phosphate (R00278, EC 1.4.3.5). Catalysed by pyridoxamine 5'-phosphate oxidase: Acel_0116.
- (2S)-2-Phospholactate => (2S)-Lactyl-2-diphospho-5'-guanosine. (2S)-2-Phospholactate + GTP <=> (2S)-Lactyl-2-diphospho-5'-guanosine + Diphosphate (R09397, EC 2.7.7.68). Catalysed by 2-phospho-L-lactate/phosphoenolpyruvate guanylyltransferase: Acel_1961.
- (2S)-Lactyl-2-diphospho-5'-guanosine + 7,8-Didemethyl-8-hydroxy-5-deazariboflavin => Coenzyme F420-0. 7,8-Didemethyl-8-hydroxy-5-deazariboflavin + (2S)-Lactyl-2-diphospho-5'-guanosine <=> Coenzyme F420-0 + GMP (R09398, EC 2.7.8.28). Catalysed by LPPG:FO 2-phospho-L-lactate transferase: Acel_0455.
- 8-Amino-7-(carboxyamino)nonanoate => Dethiobiotin. 8-Amino-7-(carboxyamino)nonanoate + ATP <=> Dethiobiotin + ADP + Orthophosphate (R12934, EC 6.3.3.3). Catalysed by dethiobiotin synthetase: Acel_1052.
- D-Ribose 5-phosphate + D-Glyceraldehyde 3-phosphate + L-Glutamine => Pyridoxal phosphate. D-Ribose 5-phosphate + D-Glyceraldehyde 3-phosphate + L-Glutamine <=> Pyridoxal phosphate + L-Glutamate + 3 H2O + Orthophosphate (R10089, EC 4.3.3.6). Catalysed by pyridoxal 5'-phosphate synthase pdxS subunit: Acel_1348; pyridoxal 5'-phosphate synthase pdxT subunit: Acel_1347.
- Chorismate => 4-Amino-4-deoxychorismate. Chorismate + L-Glutamine <=> 4-Amino-4-deoxychorismate + L-Glutamate (R01716, EC 2.6.1.85). Catalysed by para-aminobenzoate synthetase component II: Acel_0018.
- Heme => Heme O. Heme + H2O + trans,trans-Farnesyl diphosphate <=> Heme O + Diphosphate (R07411, EC 2.5.1.141). Catalysed by heme o synthase: Acel_1128.
- Heme O => Heme A. Heme O + H2O + 2 Acceptor <=> Heme A + 2 Reduced acceptor (R07412, EC 1.17.99.9). Catalysed by heme a synthase: Acel_1133.
- GTP => 7,8-Dihydroneopterin 3'-triphosphate. GTP + H2O <=> 7,8-Dihydroneopterin 3'-triphosphate + Formate (R00424, EC 3.5.4.16). Catalysed by GTP cyclohydrolase IA: Acel_0205, Acel_1665.
- 4-Methyl-5-(2-phosphooxyethyl)thiazole + 4-Amino-5-hydroxymethyl-2-methylpyrimidine diphosphate => Thiamin monophosphate. 4-Amino-5-hydroxymethyl-2-methylpyrimidine diphosphate + 4-Methyl-5-(2-phosphooxyethyl)thiazole <=> Diphosphate + Thiamin monophosphate (R03223, EC 2.5.1.3). Catalysed by thiamine-phosphate pyrophosphorylase: Acel_0990.
- NAD+ => NADP+. ATP + NAD+ <=> ADP + NADP+ (R00104, EC 2.7.1.23). Catalysed by NAD+ kinase: Acel_1246.
- Tetrahydrofolate <=> THF-L-glutamate. ATP + Tetrahydrofolate + L-Glutamate <=> ADP + Orthophosphate + THF-L-glutamate (R00942, EC 6.3.2.17). Catalysed by dihydrofolate synthase / folylpolyglutamate synthase: Acel_0742.
- 4-Amino-5-hydroxymethyl-2-methylpyrimidine => 4-Amino-2-methyl-5-(phosphooxymethyl)pyrimidine. ATP + 4-Amino-5-hydroxymethyl-2-methylpyrimidine <=> ADP + 4-Amino-2-methyl-5-(phosphooxymethyl)pyrimidine (R03471, EC 2.7.1.49). Catalysed by hydroxymethylpyrimidine/phosphomethylpyrimidine kinase: Acel_1583.
- Enzyme N6-(dihydrolipoyl)lysine <=> Enzyme N6-(lipoyl)lysine. Enzyme N6-(dihydrolipoyl)lysine + NAD+ <=> Enzyme N6-(lipoyl)lysine + NADH + H+ (R07618, EC 1.8.1.4). Catalysed by dihydrolipoyl dehydrogenase: Acel_0936.
- L-Methionine => S-Adenosyl-L-methionine. Orthophosphate + Diphosphate + S-Adenosyl-L-methionine <=> ATP + L-Methionine + H2O (R00177, EC 2.5.1.6). Catalysed by S-adenosylmethionine synthetase: Acel_1290.
- Nicotinamide => Nicotinate. Nicotinamide + H2O <=> Nicotinate + Ammonia (R01268, EC 3.5.1.19). Catalysed by nicotinamidase/pyrazinamidase: Acel_1717.
- Nicotinate => Nicotinate D-ribonucleotide. Nicotinate D-ribonucleotide + Diphosphate + ADP + Orthophosphate <=> Nicotinate + 5-Phospho-alpha-D-ribose 1-diphosphate + ATP + H2O + H+ (R01724, EC 6.3.4.21). Catalysed by nicotinate phosphoribosyltransferase: Acel_1692.
- Cob(I)alamin => Cobamide coenzyme. ATP + Cob(I)alamin <=> Triphosphate + Cobamide coenzyme (R01492, EC 2.5.1.17). Catalysed by cob(I)alamin adenosyltransferase: Acel_0656.
- L-Cysteine => [Enzyme]-S-sulfanylcysteine. [Enzyme]-cysteine + L-Cysteine <=> [Enzyme]-S-sulfanylcysteine + L-Alanine (R07460, EC 2.8.1.7). Catalysed by cysteine desulfurase: Acel_0688.
- THF-polyglutamate <=> THF-polyglutamate. ATP + THF-polyglutamate(n) + L-Glutamate <=> ADP + Orthophosphate + THF-polyglutamate(n+1) (R04241, EC 6.3.2.17). Catalysed by dihydrofolate synthase / folylpolyglutamate synthase: Acel_0742.

The pathway described above: Biosynthesis of cofactors - Acidothermus cellulolyticus
KEGG pathway ace01240
Class: Pathway map

Modules complete in this genome:
- Adenine ribonucleotide biosynthesis, IMP => ADP,ATP (M00049)
- Pyrimidine ribonucleotide biosynthesis, UMP => UDP/UTP,CDP/CTP (M00052)
- NAD biosynthesis, aspartate => quinolinate => NAD (M00115)
- Coenzyme A biosynthesis, pantothenate => CoA (M00120)
- Biotin biosynthesis, pimeloyl-ACP/CoA => biotin (M00123)
- Siroheme biosynthesis, glutamyl-tRNA => siroheme (M00846)
- Lipoic acid biosynthesis, plants and bacteria, octanoyl-ACP => dihydrolipoyl-E2/H (M00881)
- Pyridoxal phosphate biosynthesis, R5P + glyceraldehyde-3P + glutamine => pyridoxal-P (M00916)
- Menaquinone biosynthesis, futalosine pathway (M00930)
